seed:Glycolate, glyoxylate interconversions/Glycoaldehyde to Glyoxylate in Pseudomonas putida KT2440
Subsystem of Pseudomonas putida KT2440 merged with RP_model_1_4 (brsynth/rptools), a genome-scale metabolic model of Pseudomonas putida KT2440. It holds 3 reactions and 4 genes.

1. R5B628301, EC 1.1.1.26, 1.1.1.29, 1.1.1.81
   D-glycerate + NAD(+) <-> H(+) + NADH + 3-hydroxypyruvate  (cytoplasm)
   Genes: Q88PT6_PSEPK

2. RD4C00AA8, EC 1.2.1.21
   H2O + glycolaldehyde + NAD(+) -> 2 H(+) + NADH + glycolate  (cytoplasm)

3. R72045B55, EC 1.1.3.15
   glycolate + O2 -> H2O2 + glyoxylate  (cytoplasm)
   Genes: Q88GH6_PSEPK and Q88GH7_PSEPK and Q88GH8_PSEPK